One subsystem of Path2Models BMID000000141160, a genome-scale metabolic model of Campylobacter hominis (strain ATCC BAA-381 / LMG 19568 / NCTC 13146 / CH001A): 3 reactions and 2 genes.
The model assigns no subsystems; reactions are grouped by the KEGG pathway of their KEGG reaction, so a group may be only a fragment of its pathway. Arrows are two-way because the pipeline did not curate directions.

1. 2,3-dihydro-2,3-dihydroxybenzoate:NAD+ oxidoreductase, EC 1.3.1.28
   H(+) + NADH(2-) + 2,3-dihydroxybenzoate ⇌ 2,3-dihydroxy-2,3-dihydrobenzoate + NAD(+)  (intracellular)
   Genes: MetaCyc_GHCX_233_MONOMER

2. Isochorismate pyruvate-hydrolase, EC 3.3.2.1
   H2O + isochorismate(2-) ⇌ 2,3-dihydroxy-2,3-dihydrobenzoate + pyruvate  (intracellular)
   Genes: MetaCyc_GHCX_1797_MONOMER

3. chorismate hydroxymutase, EC 5.4.4.2, 5.4.99.6
   chorismate(2-) ⇌ isochorismate(2-)  (intracellular)

Genes: MetaCyc_GHCX_1797_MONOMER, MetaCyc_GHCX_233_MONOMER

Subsystem: Biosynthesis of siderophore group nonribosomal peptides